# Biosynthesis of various plant secondary metabolites - Buchnera aphidicola G002 (Myzus persicae)
KEGG pathway bapg00999
Organism: Buchnera aphidicola G002 (Myzus persicae) (Prokaryotes > Bacteria > Enterobacteria > Buchnera)
Derived from the reference map by orthology, which does not show that the pathway is active here.
Class: Metabolism > Biosynthesis of other secondary metabolites

## Reactions
* L-Methionine => S-Adenosyl-L-methionine. Orthophosphate + Diphosphate + S-Adenosyl-L-methionine <=> ATP + L-Methionine + H2O (R00177, EC 2.5.1.6). Catalysed by S-adenosylmethionine synthetase: metk (BUMPG002_CDS00191).
* 3-Dehydroshikimate => 3,5-Dehydroshikimate. 3-Dehydroshikimate + NADP+ <=> 3,5-Dehydroshikimate + NADPH + H+ (R12885, EC 1.1.1.25). Catalysed by shikimate dehydrogenase: aroe (BUMPG002_CDS00109).
